Transport in Enterococcus hirae
Subsystem of 1354.501 (emmamglass/ProbioticsAndWomensHealth), a genome-scale metabolic model of Enterococcus hirae. It holds 43 reactions.
The model file names no subsystems; reactions are grouped by the subsystem or pathway that their identifiers have in BiGG, VMH, KEGG or MetaCyc, so a group may be only a fragment of its pathway.

reaction | equation | compartment | EC | gene rule | PMID
Nicotinamide Transport | Nicotinamide [extracellular] <=> Nicotinamide [cytosol] | several | - | - | -
manganese transport in via permease (no H+) | Mn2+ [extracellular] <=> Mn2+ [cytosol] | several | - | - | -
sulfate transport via sodium symport | Sulfate [extracellular] + 2 Na+ [extracellular] <=> 2 Na+ [cytosol] + Sulfate [cytosol] | several | - | - | -
Folate Transport (Plasma Membrane) | Folate [extracellular] <=> Folate [cytosol] | several | - | - | -
Trithionate Reductase | Trithionate [extracellular] + Menaquinol 8 [extracellular] <=> Menaquinone 8 [cytosol] + Sulfite [cytosol] + H2S2O3 [cytosol] | several | - | - | -
Trans-Rxnbwi-115362.Ce.Maizeexp.Val_Val | L-Valine [extracellular] <=> L-Valine [cytosol] | several | - | - | -
allantoin transport in via proton symport | Allantoin [extracellular] + H+ [extracellular] <=> Allantoin [cytosol] + H+ [cytosol] | several | - | - | -
Pyridoxine active transporter | Pyridoxol [extracellular] + H2O [cytosol] + ATP [cytosol] => ADP [cytosol] + Phosphate [cytosol] + H+ [cytosol] + Pyridoxol [cytosol] | several | - | - | -
nitrite Reductase (Menaquinole-8, periplasm) | Nitrite [extracellular] + H+ [extracellular] + 3 Menaquinol 8 [extracellular] => 2 H2O [cytosol] + NH3 [cytosol] + 3 Menaquinone 8 [cytosol] | several | - | - | -
L-tyrosine transport via diffusion (extracellular to periplasm) | L-Tyrosine [extracellular] <=> L-Tyrosine [cytosol] | several | - | - | -
Cotransport of L-methionine and H+ | 2 L-Methionine [extracellular] + 2 H+ [extracellular] <=> 2 L-Methionine [cytosol] + 2 H+ [cytosol] | several | - | - | -
tryptophan uptake | L-Tryptophan [extracellular] <=> L-Tryptophan [cytosol] | several | - | - | -
Riboflavin reversible mitochondrial transport | Riboflavin [extracellular] <=> Riboflavin [cytosol] | several | - | - | -
Trans-Rxnavi-26433.Ce.Brachyexp.2-Deoxyribose_2-Deoxyribose | Thyminose [extracellular] <=> Thyminose [cytosol] | several | - | - | -
Chloride/Proton Antiport | 2 Cl- [extracellular] + H+ [extracellular] <=> H+ [cytosol] + 2 Cl- [cytosol] | several | - | - | -
Monosaccharide-Transporting Atpase | Thyminose [extracellular] + H2O [extracellular] + ATP [cytosol] => ADP [cytosol] + Phosphate [cytosol] + H+ [cytosol] + Thyminose [cytosol] | several | 3.6.3.17 | - | -
Mannose-6-phosphate transport via phosphate antiport | 2 Phosphate [extracellular] + D-mannose-6-phosphate [extracellular] <=> 2 Phosphate [cytosol] + D-mannose-6-phosphate [cytosol] | several | - | - | -
MAN6P transport in/out via proton symport | D-mannose-6-phosphate [extracellular] + H+ [extracellular] <=> H+ [cytosol] + D-mannose-6-phosphate [cytosol] | several | - | - | -
Cotransport of L-phenylalanine and H+ | 2 L-Phenylalanine [extracellular] + 2 H+ [extracellular] <=> 2 L-Phenylalanine [cytosol] + 2 H+ [cytosol] | several | - | - | -
Cotransport of L-leucine and H+ | 2 H+ [extracellular] + 2 L-Leucine [extracellular] <=> 2 H+ [cytosol] + 2 L-Leucine [cytosol] | several | - | - | -
Thiamine transport via diffusion (extracellular to periplasm) | Thiamin [extracellular] <=> Thiamin [cytosol] | several | - | - | -
- | L-Proline [extracellular] + L-Glutamate [extracellular] <=> L-Glutamate [cytosol] + L-Proline [cytosol] | several | - | - | -
Cotransport of L-cysteine and H+ | 2 H+ [extracellular] + 2 L-Cysteine [extracellular] <=> 2 H+ [cytosol] + 2 L-Cysteine [cytosol] | several | - | - | -
calcium efflux  via ABC system | H2O [extracellular] + ATP [cytosol] + Ca2+ [extracellular] <=> Ca2+ [cytosol] + ADP [cytosol] + Phosphate [cytosol] + H+ [cytosol] | several | 3.6.3.-, 3.6.3.8, 7.2.2.h | - | -
Light_rxn_1 | 2 NADPH [cytosol] + O2 [cytosol] + 14 H+ [cytosol] => 2 H2O [extracellular] + 2 NADP [cytosol] + 12 H+ [extracellular] | several | - | - | -
deoxyadenosine transport via diffusion (extracellular to periplasm) | Deoxyadenosine [extracellular] <=> Deoxyadenosine [cytosol] | several | - | - | -
TRANS-RXN0-240.cp | BIOT [extracellular] <=> BIOT [cytosol] | several | - | - | -
deoxycytidine transport via diffusion (extracellular to periplasm) | Deoxycytidine [extracellular] <=> Deoxycytidine [cytosol] | several | - | - | -
Rxnbwi-115367.Ce | Co2+ [extracellular] + H2O [extracellular] + ATP [cytosol] <=> ADP [cytosol] + Phosphate [cytosol] + H+ [cytosol] + Co2+ [cytosol] | several | - | - | -
TRANS-RXN-227.cm | Citrulline [extracellular] <=> Citrulline [cytosol] | several | - | - | -
Pantothenate transport via diffusion (extracellular to periplasm) | PAN [extracellular] <=> PAN [cytosol] | several | - | - | -
Cotransport of L-histidine and H+ | 2 H+ [extracellular] + 2 L-Histidine [extracellular] <=> 2 H+ [cytosol] + 2 L-Histidine [cytosol] | several | - | - | -
Mg2+-Importing Atpase | H2O [extracellular] + ATP [cytosol] + Mg [extracellular] => ADP [cytosol] + Phosphate [cytosol] + H+ [cytosol] + Mg [cytosol] | several | 3.6.3.2, 7.2.2.m | - | -
D-glucose transport via PEP:Pyr PTS (periplasm) | D-Glucose [extracellular] + Phosphoenolpyruvate [cytosol] => Pyruvate [cytosol] + D-glucose-6-phosphate [cytosol] | several | - | - | -
Cotransport of L-serine and H+ | 2 L-Serine [extracellular] + 2 H+ [extracellular] <=> 2 L-Serine [cytosol] + 2 H+ [cytosol] | several | - | - | -
Asparagine/Na+ symporter | L-Asparagine [extracellular] + Na+ [extracellular] <=> L-Asparagine [cytosol] + Na+ [cytosol] | several | - | - | -
L-Isoleucine Transport In Via Sodium Symport | L-Isoleucine [extracellular] + Na+ [extracellular] <=> L-Isoleucine [cytosol] + Na+ [cytosol] | several | - | - | -
Aspartate:Na+ symporter | L-Aspartate [extracellular] + Na+ [extracellular] <=> L-Aspartate [cytosol] + Na+ [cytosol] | several | - | - | -
L-threonine  via sodium symport (periplasm) | L-Threonine [extracellular] + Na+ [extracellular] <=> L-Threonine [cytosol] + Na+ [cytosol] | several | - | - | -
Cotransport of L-alanine and H+ | 2 L-Alanine [extracellular] + 2 H+ [extracellular] <=> 2 L-Alanine [cytosol] + 2 H+ [cytosol] | several | - | - | -
sodium independent glutamine/arginine exchange | L-Arginine [extracellular] + L-Glutamine [extracellular] <=> L-Arginine [cytosol] + L-Glutamine [cytosol] | several | - | - | -
Cotransport of L-glycine and H+ | 2 Glycine [extracellular] + 2 H+ [extracellular] <=> 2 Glycine [cytosol] + 2 H+ [cytosol] | several | - | - | -
L-Lysine Transport Out Via Proton Antiport Reversible | L-Lysine [extracellular] + H+ [extracellular] <=> L-Lysine [cytosol] + H+ [cytosol] | several | - | - | -